Path2Models BMID000000142486: Tryptophan metabolism
Organism: Helicobacter pylori (strain 51)
3 reactions and 4 genes.
The model assigns no subsystems; reactions are grouped by the KEGG pathway of their KEGG reaction, so a group may be only a fragment of its pathway. Arrows are two-way because the pipeline did not curate directions.

1. Acetyl-CoA:acetyl-CoA C-acetyltransferase (MNXR341_i), EC 2.3.1.16, 2.3.1.9
   CoA + acetoacetyl-CoA(4-) <=> 2 acetyl-CoA(4-)  (intracellular)
   Genes: KHP_0632

2. R02670 (MNXR46091_i), EC 1.11.1.21, 1.11.1.6
   2 H(+) + 2 hydrogen peroxide + 2 superoxide + Cinnavalininate <=> 2 3-hydroxyanthranilate + 4 dioxygen  (intracellular)
   Genes: KHP_0449 or KHP_0457

3. Indole-3-acetamide amidohydrolase (MNXR55042_i), EC 3.5.1.4
   H2O + indole-3-acetamide <=> NH4(+) + indole-3-acetate  (intracellular)
   Genes: KHP_0291